One subsystem of genome-scale metabolic model for Pseudomonas aeruginosa PAO1 (medeirosfilho1/Integration-paeruginosa), a genome-scale metabolic model of Pseudomonas aeruginosa PAO1: 87 reactions and 54 genes (part 8 of 10).

(continued) (PA2550 and PA2767 and foaB and PA5188) or (PA2550 and PA2767 and faoA and PA3454) or (PA2550 and PA2767 and PA3454 and PA5188) or (PA2550 and PA2841 and PA2940 and faoA) or (PA2550 and PA2841 and PA2940 and PA5188) or (PA2550 and PA2841 and foaB and faoA) or (PA2550 and PA2841 and foaB and PA5188) or (PA2550 and PA2841 and faoA and PA3454) or (PA2550 and PA2841 and PA3454 and PA5188) or (PA2550 and PA2940 and faoA) and PA3426 or (PA2550 and PA2940 and faoA) and PA4330 or (PA2550 and PA2940 and faoA) and PA5188 or (PA2550 and PA2940 and PA3426 and PA5188) or (PA2550 and PA2940 and PA4330 and PA5188) or (PA2550 and foaB and faoA) and PA3426 or (PA2550 and foaB and faoA) and PA4330 or (PA2550 and foaB and faoA) and PA5188 or (PA2550 and foaB and PA3426 and PA5188) or (PA2550 and foaB and PA4330 and PA5188) or (PA2550 and faoA and PA3426 and PA3454) or (PA2550 and faoA and PA3454) and PA4330 or (PA2550 and faoA and PA3454) and PA5188 or (PA2550 and PA3426 and PA3454 and PA5188) or (PA2550 and PA3454 and PA4330 and PA5188) or PA2767 and (PA2815 and PA2940 and faoA) or (PA2767 and PA2815 and PA2940 and PA5188) or PA2767 and (PA2815 and foaB and faoA) or (PA2767 and PA2815 and foaB and PA5188) or PA2767 and (PA2815 and faoA and PA3454) or (PA2767 and PA2815 and PA3454 and PA5188) or PA2767 and (PA2940 and faoA and PA4435) or PA2767 and (PA2940 and faoA and PA4994) or (PA2767 and PA2940 and PA4435 and PA5188) or (PA2767 and PA2940 and PA4994 and PA5188) or PA2767 and (foaB and faoA and PA4435) or PA2767 and (foaB and faoA and PA4994) or (PA2767 and foaB and PA4435 and PA5188) or (PA2767 and foaB and PA4994 and PA5188) or PA2767 and (faoA and PA3454 and PA4435) or PA2767 and (faoA and PA3454 and PA4994) or (PA2767 and PA3454 and PA4435 and PA5188) or (PA2767 and PA3454 and PA4994 and PA5188) or (PA2815 and PA2841 and PA2940 and faoA) or (PA2815 and PA2841 and PA2940 and PA5188) or (PA2815 and PA2841 and foaB and faoA) or (PA2815 and PA2841 and foaB and PA5188) or (PA2815 and PA2841 and faoA and PA3454) or (PA2815 and PA2841 and PA3454 and PA5188) or (PA2815 and PA2940 and faoA) and PA3426 or (PA2815 and PA2940 and faoA) and PA4330 or (PA2815 and PA2940 and faoA) and PA5188 or (PA2815 and PA2940 and PA3426 and PA5188) or (PA2815 and PA2940 and PA4330 and PA5188) or (PA2815 and foaB and faoA) and PA3426 or (PA2815 and foaB and faoA) and PA4330 or (PA2815 and foaB and faoA) and PA5188 or (PA2815 and foaB and PA3426 and PA5188) or (PA2815 and foaB and PA4330 and PA5188) or (PA2815 and faoA and PA3426 and PA3454) or (PA2815 and faoA and PA3454) and PA4330 or (PA2815 and faoA and PA3454) and PA5188 or (PA2815 and PA3426 and PA3454 and PA5188) or (PA2815 and PA3454 and PA4330 and PA5188) or PA2841 and (PA2940 and faoA and PA4435) or PA2841 and (PA2940 and faoA and PA4994) or (PA2841 and PA2940 and PA4435 and PA5188) or (PA2841 and PA2940 and PA4994 and PA5188) or PA2841 and (foaB and faoA and PA4435) or PA2841 and (foaB and faoA and PA4994) or (PA2841 and foaB and PA4435 and PA5188) or (PA2841 and foaB and PA4994 and PA5188) or PA2841 and (faoA and PA3454 and PA4435) or PA2841 and (faoA and PA3454 and PA4994) or (PA2841 and PA3454 and PA4435 and PA5188) or (PA2841 and PA3454 and PA4994 and PA5188) or (PA2940 and faoA and PA3426 and PA4435) or (PA2940 and faoA and PA3426 and PA4994) or (PA2940 and faoA and PA4330 and PA4435) or (PA2940 and faoA and PA4330 and PA4994) or (PA2940 and faoA and PA4435) and PA5188 or (PA2940 and faoA and PA4994) and PA5188 or (PA2940 and PA3426 and PA4435 and PA5188) or (PA2940 and PA3426 and PA4994 and PA5188) or (PA2940 and PA4330 and PA4435 and PA5188) or (PA2940 and PA4330 and PA4994 and PA5188) or (foaB and faoA and PA3426 and PA4435) or (foaB and faoA and PA3426 and PA4994) or (foaB and faoA and PA4330 and PA4435) or (foaB and faoA and PA4330 and PA4994) or (foaB and faoA and PA4435) and PA5188 or (foaB and faoA and PA4994) and PA5188 or (foaB and PA3426 and PA4435 and PA5188) or (foaB and PA3426 and PA4994 and PA5188) or (foaB and PA4330 and PA4435 and PA5188) or (foaB and PA4330 and PA4994 and PA5188) or (faoA and PA3426 and PA3454 and PA4435) or (faoA and PA3426 and PA3454 and PA4994) or (faoA and PA3454 and PA4330 and PA4435) or (faoA and PA3454 and PA4330 and PA4994) or (faoA and PA3454 and PA4435) and PA5188 or (faoA and PA3454 and PA4994) and PA5188 or (PA3426 and PA3454 and PA4435 and PA5188) or (PA3426 and PA3454 and PA4994 and PA5188) or (PA3454 and PA4330 and PA4435 and PA5188) or (PA3454 and PA4330 and PA4994 and PA5188)
   Note: PROTEIN_ASSOCIATION: (PA0879 or PA1187 or PA1535 or PA2550 or PA4435 or PA4994 or PA2815) and (PA0744 or PA0745 or PA1021 or PA1240 or PA1629 or PA1737 or PA1748 or PA1821 or PA2767 or PA2841 or FaoA or PA3426 or PA4330) and (PA1737 or FaoA or PA5188) and (PA2940 or FoaB or PA3454)
PROTEIN_CLASS: 2.3.1.16|1.1.1.35|4.2.1.17|1.3.8.7|1.3.99.-
SOURCE: Curation
DGR: null
DGR_ERROR: null
KEGG: null
METACYC: null
BIGG: null
IMO1056: null
KEGG_PATHWAY: null
METACYC_PATHWAY: null
MODELSEED_PATHWAY: null
REFERENCES: null

80. 9E-Hexadecenoyl-CoA degradation via beta oxidation
   3 H2O + 3 NAD + 3 CoA + 3 FAD + Hexadecenoyl-CoA => 3 NADH + 3 Acetyl-CoA + 3 H+ + 3 FADH2 + Cis-3-Enoyl-decanoyl-CoA  (cytosol)
   Genes: (PA0879 and PA1737 and PA2940) or (PA0879 and PA1737 and foaB) or (PA0879 and PA1737 and PA3454) or (PA0879 and PA2940 and faoA) or (PA0879 and foaB and faoA) or (PA0879 and faoA and PA3454) or (PA1187 and PA1737 and PA2940) or (PA1187 and PA1737 and foaB) or (PA1187 and PA1737 and PA3454) or (PA1187 and PA2940 and faoA) or (PA1187 and foaB and faoA) or (PA1187 and faoA and PA3454) or (PA1535 and PA1737 and PA2940) or (PA1535 and PA1737 and foaB) or (PA1535 and PA1737 and PA3454) or (PA1535 and PA2940 and faoA) or (PA1535 and foaB and faoA) or (PA1535 and faoA and PA3454) or (PA1737 and PA2550 and PA2940) or (PA1737 and PA2550 and foaB) or (PA1737 and PA2550 and PA3454) or (PA1737 and PA2815 and PA2940) or (PA1737 and PA2815 and foaB) or (PA1737 and PA2815 and PA3454) or (PA1737 and PA2940 and PA4435) or (PA1737 and PA2940 and PA4994) or (PA1737 and foaB and PA4435) or (PA1737 and foaB and PA4994) or (PA1737 and PA3454 and PA4435) or (PA1737 and PA3454 and PA4994) or (PA2550 and PA2940 and faoA) or (PA2550 and foaB and faoA) or (PA2550 and faoA and PA3454) or (PA2815 and PA2940 and faoA) or (PA2815 and foaB and faoA) or (PA2815 and faoA and PA3454) or (PA2940 and faoA and PA4435) or (PA2940 and faoA and PA4994) or (foaB and faoA and PA4435) or (foaB and faoA and PA4994) or (faoA and PA3454 and PA4435) or (faoA and PA3454 and PA4994) or PA0744 and (PA0879 and PA1737 and PA2940) or PA0744 and (PA0879 and PA1737 and foaB) or PA0744 and (PA0879 and PA1737 and PA3454) or PA0744 and (PA0879 and PA2940 and faoA) or (PA0744 and PA0879 and PA2940 and PA5188) or PA0744 and (PA0879 and foaB and faoA) or (PA0744 and PA0879 and foaB and PA5188) or PA0744 and (PA0879 and faoA and PA3454) or (PA0744 and PA0879 and PA3454 and PA5188) or PA0744 and (PA1187 and PA1737 and PA2940) or PA0744 and (PA1187 and PA1737 and foaB) or PA0744 and (PA1187 and PA1737 and PA3454) or PA0744 and (PA1187 and PA2940 and faoA) or (PA0744 and PA1187 and PA2940 and PA5188) or PA0744 and (PA1187 and foaB and faoA) or (PA0744 and PA1187 and foaB and PA5188) or PA0744 and (PA1187 and faoA and PA3454) or (PA0744 and PA1187 and PA3454 and PA5188) or PA0744 and (PA1535 and PA1737 and PA2940) or PA0744 and (PA1535 and PA1737 and foaB) or PA0744 and (PA1535 and PA1737 and PA3454) or PA0744 and (PA1535 and PA2940 and faoA) or (PA0744 and PA1535 and PA2940 and PA5188) or PA0744 and (PA1535 and foaB and faoA) or (PA0744 and PA1535 and foaB and PA5188) or PA0744 and (PA1535 and faoA and PA3454) or (PA0744 and PA1535 and PA3454 and PA5188) or PA0744 and (PA1737 and PA2550 and PA2940) or PA0744 and (PA1737 and PA2550 and foaB) or PA0744 and (PA1737 and PA2550 and PA3454) or PA0744 and (PA1737 and PA2815 and PA2940) or PA0744 and (PA1737 and PA2815 and foaB) or PA0744 and (PA1737 and PA2815 and PA3454) or PA0744 and (PA1737 and PA2940 and PA4435) or PA0744 and (PA1737 and PA2940 and PA4994) or PA0744 and (PA1737 and foaB and PA4435) or PA0744 and (PA1737 and foaB and PA4994) or PA0744 and (PA1737 and PA3454 and PA4435) or PA0744 and (PA1737 and PA3454 and PA4994) or PA0744 and (PA2550 and PA2940 and faoA) or (PA0744 and PA2550 and PA2940 and PA5188) or PA0744 and (PA2550 and foaB and faoA) or (PA0744 and PA2550 and foaB and PA5188) or PA0744 and (PA2550 and faoA and PA3454) or (PA0744 and PA2550 and PA3454 and PA5188) or PA0744 and (PA2815 and PA2940 and faoA) or (PA0744 and PA2815 and PA2940 and PA5188) or PA0744 and (PA2815 and foaB and faoA) or (PA0744 and PA2815 and foaB and PA5188) or PA0744 and (PA2815 and faoA and PA3454) or (PA0744 and PA2815 and PA3454 and PA5188) or PA0744 and (PA2940 and faoA and PA4435) or PA0744 and (PA2940 and faoA and PA4994) or (PA0744 and PA2940 and PA4435 and PA5188) or (PA0744 and PA2940 and PA4994 and PA5188) or PA0744 and (foaB and faoA and PA4435) or PA0744 and (foaB and faoA and PA4994) or (PA0744 and foaB and PA4435 and PA5188) or (PA0744 and foaB and PA4994 and PA5188) or PA0744 and (faoA and PA3454 and PA4435) or PA0744 and (faoA and PA3454 and PA4994) or (PA0744 and PA3454 and PA4435 and PA5188) or (PA0744 and PA3454 and PA4994 and PA5188) or PA0745 and (PA0879 and PA1737 and PA2940) or PA0745 and (PA0879 and PA1737 and foaB) or PA0745 and (PA0879 and PA1737 and PA3454) or PA0745 and (PA0879 and PA2940 and faoA) or (PA0745 and PA0879 and PA2940 and PA5188) or PA0745 and (PA0879 and foaB and faoA) or (PA0745 and PA0879 and foaB and PA5188) or PA0745 and (PA0879 and faoA and PA3454) or (PA0745 and PA0879 and PA3454 and PA5188) or PA0745 and (PA1187 and PA1737 and PA2940) or PA0745 and (PA1187 and PA1737 and foaB) or PA0745 and (PA1187 and PA1737 and PA3454) or PA0745 and (PA1187 and PA2940 and faoA) or (PA0745 and PA1187 and PA2940 and PA5188) or PA0745 and (PA1187 and foaB and faoA) or (PA0745 and PA1187 and foaB and PA5188) or PA0745 and (PA1187 and faoA and PA3454) or (PA0745 and PA1187 and PA3454 and PA5188) or PA0745 and (PA1535 and PA1737 and PA2940) or PA0745 and (PA1535 and PA1737 and foaB) or PA0745 and (PA1535 and PA1737 and PA3454) or PA0745 and (PA1535 and PA2940 and faoA) or (PA0745 and PA1535 and PA2940 and PA5188) or PA0745 and (PA1535 and foaB and faoA) or (PA0745 and PA1535 and foaB and PA5188) or PA0745 and (PA1535 and faoA and PA3454) or (PA0745 and PA1535 and PA3454 and PA5188) or PA0745 and (PA1737 and PA2550 and PA2940) or PA0745 and (PA1737 and PA2550 and foaB) or PA0745 and (PA1737 and PA2550 and PA3454) or PA0745 and (PA1737 and PA2815 and PA2940) or PA0745 and (PA1737 and PA2815 and foaB) or PA0745 and (PA1737 and PA2815 and PA3454) or PA0745 and (PA1737 and PA2940 and PA4435) or PA0745 and (PA1737 and PA2940 and PA4994) or PA0745 and (PA1737 and foaB and PA4435) or PA0745 and (PA1737 and foaB and PA4994) or PA0745 and (PA1737 and PA3454 and PA4435) or PA0745 and (PA1737 and PA3454 and PA4994) or PA0745 and (PA2550 and PA2940 and faoA) or (PA0745 and PA2550 and PA2940 and PA5188) or PA0745 and (PA2550 and foaB and faoA) or (PA0745 and PA2550 and foaB and PA5188) or PA0745 and (PA2550 and faoA and PA3454) or (PA0745 and PA2550 and PA3454 and PA5188) or PA0745 and (PA2815 and PA2940 and faoA) or (PA0745 and PA2815 and PA2940 and PA5188) or PA0745 and (PA2815 and foaB and faoA) or (PA0745 and PA2815 and foaB and PA5188) or PA0745 and (PA2815 and faoA and PA3454) or (PA0745 and PA2815 and PA3454 and PA5188) or PA0745 and (PA2940 and faoA and PA4435) or PA0745 and (PA2940 and faoA and PA4994) or (PA0745 and PA2940 and PA4435 and PA5188) or (PA0745 and PA2940 and PA4994 and PA5188) or PA0745 and (foaB and faoA and PA4435) or PA0745 and (foaB and faoA and PA4994) or (PA0745 and foaB and PA4435 and PA5188) or (PA0745 and foaB and PA4994 and PA5188) or PA0745 and (faoA and PA3454 and PA4435) or PA0745 and (faoA and PA3454 and PA4994) or (PA0745 and PA3454 and PA4435 and PA5188) or (PA0745 and PA3454 and PA4994 and PA5188) or (PA0879 and PA1021 and PA1737 and PA2940) or (PA0879 and PA1021 and PA1737 and foaB) or (PA0879 and PA1021 and PA1737 and PA3454) or (PA0879 and PA1021 and PA2940 and faoA) or (PA0879 and PA1021 and PA2940 and PA5188) or (PA0879 and PA1021 and foaB and faoA) or (PA0879 and PA1021 and foaB and PA5188) or (PA0879 and PA1021 and faoA and PA3454) or (PA0879 and PA1021 and PA3454 and PA5188) or (PA0879 and PA1240 and PA1737 and PA2940) or (PA0879 and PA1240 and PA1737 and foaB) or (PA0879 and PA1240 and PA1737 and PA3454) or (PA0879 and PA1240 and PA2940 and faoA) or (PA0879 and PA1240 and PA2940 and PA5188) or (PA0879 and PA1240 and foaB and faoA) or (PA0879 and PA1240 and foaB and PA5188) or (PA0879 and PA1240 and faoA and PA3454) or (PA0879 and PA1240 and PA3454 and PA5188) or (PA0879 and PA1629 and PA1737 and PA2940) or (PA0879 and PA1629 and PA1737 and foaB) or (PA0879 and PA1629 and PA1737 and PA3454) or (PA0879 and PA1629 and PA2940 and faoA) or (PA0879 and PA1629 and PA2940 and PA5188) or (PA0879 and PA1629 and foaB and faoA) or (PA0879 and PA1629 and foaB and PA5188) or (PA0879 and PA1629 and faoA and PA3454) or (PA0879 and PA1629 and PA3454 and PA5188) or (PA0879 and PA1737 and PA1748 and PA2940) or (PA0879 and PA1737 and PA1748 and foaB) or (PA0879 and PA1737 and PA1748 and PA3454) or (PA0879 and PA1737 and PA1821 and PA2940) or (PA0879 and PA1737 and PA1821 and foaB) or (PA0879 and PA1737 and PA1821 and PA3454) or (PA0879 and PA1737 and PA2767 and PA2940) or (PA0879 and PA1737 and PA2767 and foaB) or (PA0879 and PA1737 and PA2767 and PA3454) or (PA0879 and PA1737 and PA2841 and PA2940) or (PA0879 and PA1737 and PA2841 and foaB) or (PA0879 and PA1737 and PA2841 and PA3454) or (PA0879 and PA1737 and PA2940) and faoA or (PA0879 and PA1737 and PA2940) and PA3426 or (PA0879 and PA1737 and PA2940) and PA4330 or (PA0879 and PA1737 and PA2940) and PA5188 or (PA0879 and PA1737 and foaB) and faoA or (PA0879 and PA1737 and foaB) and PA3426 or (PA0879 and PA1737 and foaB) and PA4330 or (PA0879 and PA1737 and foaB) and PA5188 or (PA0879 and PA1737 and faoA and PA3454) or (PA0879 and PA1737 and PA3426 and PA3454) or (PA0879 and PA1737 and PA3454) and PA4330 or (PA0879 and PA1737 and PA3454) and PA5188 or (PA0879 and PA1748 and PA2940 and faoA) or (PA0879 and PA1748 and PA2940 and PA5188) or (PA0879 and PA1748 and foaB and faoA) or (PA0879 and PA1748 and foaB and PA5188) or (PA0879 and PA1748 and faoA and PA3454) or (PA0879 and PA1748 and PA3454 and PA5188) or (PA0879 and PA1821 and PA2940 and faoA) or (PA0879 and PA1821 and PA2940 and PA5188) or (PA0879 and PA1821 and foaB and faoA) or (PA0879 and PA1821 and foaB and PA5188) or (PA0879 and PA1821 and faoA and PA3454) or (PA0879 and PA1821 and PA3454 and PA5188) or (PA0879 and PA2767 and PA2940 and faoA) or (PA0879 and PA2767 and PA2940 and PA5188) or (PA0879 and PA2767 and foaB and faoA) or (PA0879 and PA2767 and foaB and PA5188) or (PA0879 and PA2767 and faoA and PA3454) or (PA0879 and PA2767 and PA3454 and PA5188) or (PA0879 and PA2841 and PA2940 and faoA) or (PA0879 and PA2841 and PA2940 and PA5188) or (PA0879 and PA2841 and foaB and faoA) or (PA0879 and PA2841 and foaB and PA5188) or (PA0879 and PA2841 and faoA and PA3454) or (PA0879 and PA2841 and PA3454 and PA5188) or (PA0879 and PA2940 and faoA) and PA3426 or (PA0879 and PA2940 and faoA) and PA4330 or (PA0879 and PA2940 and faoA) and PA5188 or (PA0879 and PA2940 and PA3426 and PA5188) or (PA0879 and PA2940 and PA4330 and PA5188) or (PA0879 and foaB and faoA) and PA3426 or (PA0879 and foaB and faoA) and PA4330 or (PA0879 and foaB and faoA) and PA5188 or (PA0879 and foaB and PA3426 and PA5188) or (PA0879 and foaB and PA4330 and PA5188) or (PA0879 and faoA and PA3426 and PA3454) or (PA0879 and faoA and PA3454) and PA4330 or (PA0879 and faoA and PA3454) and PA5188 or (PA0879 and PA3426 and PA3454 and PA5188) or (PA0879 and PA3454 and PA4330 and PA5188) or PA1021 and (PA1187 and PA1737 and PA2940) or PA1021 and (PA1187 and PA1737 and foaB) or PA1021 and (PA1187 and PA1737 and PA3454) or PA1021 and (PA1187 and PA2940 and faoA) or (PA1021 and PA1187 and PA2940 and PA5188) or PA1021 and (PA1187 and foaB and faoA) or (PA1021 and PA1187 and foaB and PA5188) or PA1021 and (PA1187 and faoA and PA3454) or (PA1021 and PA1187 and PA3454 and PA5188) or PA1021 and (PA1535 and PA1737 and PA2940) or PA1021 and (PA1535 and PA1737 and foaB) or PA1021 and (PA1535 and PA1737 and PA3454) or PA1021 and (PA1535 and PA2940 and faoA) or (PA1021 and PA1535 and PA2940 and PA5188) or PA1021 and (PA1535 and foaB and faoA) or (PA1021 and PA1535 and foaB and PA5188) or PA1021 and (PA1535 and faoA and PA3454) or (PA1021 and PA1535 and PA3454 and PA5188) or PA1021 and (PA1737 and PA2550 and PA2940) or PA1021 and (PA1737 and PA2550 and foaB) or PA1021 and (PA1737 and PA2550 and PA3454) or PA1021 and (PA1737 and PA2815 and PA2940) or PA1021 and (PA1737 and PA2815 and foaB) or PA1021 and (PA1737 and PA2815 and PA3454) or PA1021 and (PA1737 and PA2940 and PA4435) or PA1021 and (PA1737 and PA2940 and PA4994) or PA1021 and (PA1737 and foaB and PA4435) or PA1021 and (PA1737 and foaB and PA4994) or PA1021 and (PA1737 and PA3454 and PA4435) or PA1021 and (PA1737 and PA3454 and PA4994) or PA1021 and (PA2550 and PA2940 and faoA) or (PA1021 and PA2550 and PA2940 and PA5188) or PA1021 and (PA2550 and foaB and faoA) or (PA1021 and PA2550 and foaB and PA5188) or PA1021 and (PA2550 and faoA and PA3454) or (PA1021 and PA2550 and PA3454 and PA5188) or PA1021 and (PA2815 and PA2940 and faoA) or (PA1021 and PA2815 and PA2940 and PA5188) or PA1021 and (PA2815 and foaB and faoA) or (PA1021 and PA2815 and foaB and PA5188) or PA1021 and (PA2815 and faoA and PA3454) or (PA1021 and PA2815 and PA3454 and PA5188) or PA1021 and (PA2940 and faoA and PA4435) or PA1021 and (PA2940 and faoA and PA4994) or (PA1021 and PA2940 and PA4435 and PA5188) or (PA1021 and PA2940 and PA4994 and PA5188) or PA1021 and (foaB and faoA and PA4435) or PA1021 and (foaB and faoA and PA4994) or (PA1021 and foaB and PA4435 and PA5188) or (PA1021 and foaB and PA4994 and PA5188) or PA1021 and (faoA and PA3454 and PA4435) or PA1021 and (faoA and PA3454 and PA4994) or (PA1021 and PA3454 and PA4435 and PA5188) or (PA1021 and PA3454 and PA4994 and PA5188) or (PA1187 and PA1240 and PA1737 and PA2940) or (PA1187 and PA1240 and PA1737 and foaB) or (PA1187 and PA1240 and PA1737 and PA3454) or (PA1187 and PA1240 and PA2940 and faoA) or (PA1187 and PA1240 and PA2940 and PA5188) or (PA1187 and PA1240 and foaB and faoA) or (PA1187 and PA1240 and foaB and PA5188) or (PA1187 and PA1240 and faoA and PA3454) or (PA1187 and PA1240 and PA3454 and PA5188) or (PA1187 and PA1629 and PA1737 and PA2940) or (PA1187 and PA1629 and PA1737 and foaB) or (PA1187 and PA1629 and PA1737 and PA3454) or (PA1187 and PA1629 and PA2940 and faoA) or (PA1187 and PA1629 and PA2940 and PA5188) or (PA1187 and PA1629 and foaB and faoA) or (PA1187 and PA1629 and foaB and PA5188) or (PA1187 and PA1629 and faoA and PA3454) or (PA1187 and PA1629 and PA3454 and PA5188) or (PA1187 and PA1737 and PA1748 and PA2940) or (PA1187 and PA1737 and PA1748 and foaB) or (PA1187 and PA1737 and PA1748 and PA3454) or (PA1187 and PA1737 and PA1821 and PA2940) or (PA1187 and PA1737 and PA1821 and foaB) or (PA1187 and PA1737 and PA1821 and PA3454) or (PA1187 and PA1737 and PA2767 and PA2940) or (PA1187 and PA1737 and PA2767 and foaB) or (PA1187 and PA1737 and PA2767 and PA3454) or (PA1187 and PA1737 and PA2841 and PA2940) or (PA1187 and PA1737 and PA2841 and foaB) or (PA1187 and PA1737 and PA2841 and PA3454) or (PA1187 and PA1737 and PA2940) and faoA or (PA1187 and PA1737 and PA2940) and PA3426 or (PA1187 and PA1737 and PA2940) and PA4330 or (PA1187 and PA1737 and PA2940) and PA5188 or (PA1187 and PA1737 and foaB) and faoA or (PA1187 and PA1737 and foaB) and PA3426 or (PA1187 and PA1737 and foaB) and PA4330 or (PA1187 and PA1737 and foaB) and PA5188 or (PA1187 and PA1737 and faoA and PA3454) or (PA1187 and PA1737 and PA3426 and PA3454) or (PA1187 and PA1737 and PA3454) and PA4330 or (PA1187 and PA1737 and PA3454) and PA5188 or (PA1187 and PA1748 and PA2940 and faoA) or (PA1187 and PA1748 and PA2940 and PA5188) or (PA1187 and PA1748 and foaB and faoA) or (PA1187 and PA1748 and foaB and PA5188) or (PA1187 and PA1748 and faoA and PA3454) or (PA1187 and PA1748 and PA3454 and PA5188) or (PA1187 and PA1821 and PA2940 and faoA) or (PA1187 and PA1821 and PA2940 and PA5188) or (PA1187 and PA1821 and foaB and faoA) or (PA1187 and PA1821 and foaB and PA5188) or (PA1187 and PA1821 and faoA and PA3454) or (PA1187 and PA1821 and PA3454 and PA5188) or (PA1187 and PA2767 and PA2940 and faoA) or (PA1187 and PA2767 and PA2940 and PA5188) or (PA1187 and PA2767 and foaB and faoA) or (PA1187 and PA2767 and foaB and PA5188) or (PA1187 and PA2767 and faoA and PA3454) or (PA1187 and PA2767 and PA3454 and PA5188) or (PA1187 and PA2841 and PA2940 and faoA) or (PA1187 and PA2841 and PA2940 and PA5188) or (PA1187 and PA2841 and foaB and faoA) or (PA1187 and PA2841 and foaB and PA5188) or (PA1187 and PA2841 and faoA and PA3454) or (PA1187 and PA2841 and PA3454 and PA5188) or (PA1187 and PA2940 and faoA) and PA3426 or (PA1187 and PA2940 and faoA) and PA4330 or (PA1187 and PA2940 and faoA) and PA5188 or (PA1187 and PA2940 and PA3426 and PA5188) or (PA1187 and PA2940 and PA4330 and PA5188) or (PA1187 and foaB and faoA) and PA3426 or (PA1187 and foaB and faoA) and PA4330 or (PA1187 and foaB and faoA) and PA5188 or (PA1187 and foaB and PA3426 and PA5188) or (PA1187 and foaB and PA4330 and PA5188) or (PA1187 and faoA and PA3426 and PA3454) or (PA1187 and faoA and PA3454) and PA4330 or (PA1187 and faoA and PA3454) and PA5188 or (PA1187 and PA3426 and PA3454 and PA5188) or (PA1187 and PA3454 and PA4330 and PA5188) or PA1240 and (PA1535 and PA1737 and PA2940) or PA1240 and (PA1535 and PA1737 and foaB) or PA1240 and (PA1535 and PA1737 and PA3454) or PA1240 and (PA1535 and PA2940 and faoA) or (PA1240 and PA1535 and PA2940 and PA5188) or PA1240 and (PA1535 and foaB and faoA) or (PA1240 and PA1535 and foaB and PA5188) or PA1240 and (PA1535 and faoA and PA3454) or (PA1240 and PA1535 and PA3454 and PA5188) or PA1240 and (PA1737 and PA2550 and PA2940) or PA1240 and (PA1737 and PA2550 and foaB) or PA1240 and (PA1737 and PA2550 and PA3454) or PA1240 and (PA1737 and PA2815 and PA2940) or PA1240 and (PA1737 and PA2815 and foaB) or PA1240 and (PA1737 and PA2815 and PA3454) or PA1240 and (PA1737 and PA2940 and PA4435) or PA1240 and (PA1737 and PA2940 and PA4994) or PA1240 and (PA1737 and foaB and PA4435) or PA1240 and (PA1737 and foaB and PA4994) or PA1240 and (PA1737 and PA3454 and PA4435) or PA1240 and (PA1737 and PA3454 and PA4994) or PA1240 and (PA2550 and PA2940 and faoA) or (PA1240 and PA2550 and PA2940 and PA5188) or PA1240 and (PA2550 and foaB and faoA) or (PA1240 and PA2550 and foaB and PA5188) or PA1240 and (PA2550 and faoA and PA3454) or (PA1240 and PA2550 and PA3454 and PA5188) or PA1240 and (PA2815 and PA2940 and faoA) or (PA1240 and PA2815 and PA2940 and PA5188) or PA1240 and (PA2815 and foaB and faoA) or (PA1240 and PA2815 and foaB and PA5188) or PA1240 and (PA2815 and faoA and PA3454) or (PA1240 and PA2815 and PA3454 and PA5188) or PA1240 and (PA2940 and faoA and PA4435) or PA1240 and (PA2940 and faoA and PA4994) or (PA1240 and PA2940 and PA4435 and PA5188) or (PA1240 and PA2940 and PA4994 and PA5188) or PA1240 and (foaB and faoA and PA4435) or PA1240 and (foaB and faoA and PA4994) or (PA1240 and foaB and PA4435 and PA5188) or (PA1240 and foaB and PA4994 and PA5188) or PA1240 and (faoA and PA3454 and PA4435) or PA1240 and (faoA and PA3454 and PA4994) or (PA1240 and PA3454 and PA4435 and PA5188) or (PA1240 and PA3454 and PA4994 and PA5188) or (PA1535 and PA1629 and PA1737 and PA2940) or (PA1535 and PA1629 and PA1737 and foaB) or (PA1535 and PA1629 and PA1737 and PA3454) or (PA1535 and PA1629 and PA2940 and faoA) or (PA1535 and PA1629 and PA2940 and PA5188) or (PA1535 and PA1629 and foaB and faoA) or (PA1535 and PA1629 and foaB and PA5188) or (PA1535 and PA1629 and faoA and PA3454) or (PA1535 and PA1629 and PA3454 and PA5188) or (PA1535 and PA1737 and PA1748 and PA2940) or (PA1535 and PA1737 and PA1748 and foaB) or (PA1535 and PA1737 and PA1748 and PA3454) or (PA1535 and PA1737 and PA1821 and PA2940) or (PA1535 and PA1737 and PA1821 and foaB) or (PA1535 and PA1737 and PA1821 and PA3454) or (PA1535 and PA1737 and PA2767 and PA2940) or (PA1535 and PA1737 and PA2767 and foaB) or (PA1535 and PA1737 and PA2767 and PA3454) or (PA1535 and PA1737 and PA2841 and PA2940) or (PA1535 and PA1737 and PA2841 and foaB) or (PA1535 and PA1737 and PA2841 and PA3454) or (PA1535 and PA1737 and PA2940) and faoA or (PA1535 and PA1737 and PA2940) and PA3426 or (PA1535 and PA1737 and PA2940) and PA4330 or (PA1535 and PA1737 and PA2940) and PA5188 or (PA1535 and PA1737 and foaB) and faoA or (PA1535 and PA1737 and foaB) and PA3426 or (PA1535 and PA1737 and foaB) and PA4330 or (PA1535 and PA1737 and foaB) and PA5188 or (PA1535 and PA1737 and faoA and PA3454) or (PA1535 and PA1737 and PA3426 and PA3454) or (PA1535 and PA1737 and PA3454) and PA4330 or (PA1535 and PA1737 and PA3454) and PA5188 or (PA1535 and PA1748 and PA2940 and faoA) or (PA1535 and PA1748 and PA2940 and PA5188) or (PA1535 and PA1748 and foaB and faoA) or (PA1535 and PA1748 and foaB and PA5188) or (PA1535 and PA1748 and faoA and PA3454) or (PA1535 and PA1748 and PA3454 and PA5188) or (PA1535 and PA1821 and PA2940 and faoA) or (PA1535 and PA1821 and PA2940 and PA5188) or (PA1535 and PA1821 and foaB and faoA) or (PA1535 and PA1821 and foaB and PA5188) or (PA1535 and PA1821 and faoA and PA3454) or (PA1535 and PA1821 and PA3454 and PA5188) or (PA1535 and PA2767 and PA2940 and faoA) or (PA1535 and PA2767 and PA2940 and PA5188) or (PA1535 and PA2767 and foaB and faoA) or (PA1535 and PA2767 and foaB and PA5188) or (PA1535 and PA2767 and faoA and PA3454) or (PA1535 and PA2767 and PA3454 and PA5188) or (PA1535 and PA2841 and PA2940 and faoA) or (PA1535 and PA2841 and PA2940 and PA5188) or (PA1535 and PA2841 and foaB and faoA) or (PA1535 and PA2841 and foaB and PA5188) or (PA1535 and PA2841 and faoA and PA3454) or (PA1535 and PA2841 and PA3454 and PA5188) or (PA1535 and PA2940 and faoA) and PA3426 or (PA1535 and PA2940 and faoA) and PA4330 or (PA1535 and PA2940 and faoA) and PA5188 or (PA1535 and PA2940 and PA3426 and PA5188) or (PA1535 and PA2940 and PA4330 and PA5188) or (PA1535 and foaB and faoA) and PA3426 or (PA1535 and foaB and faoA) and PA4330 or (PA1535 and foaB and faoA) and PA5188 or (PA1535 and foaB and PA3426 and PA5188) or (PA1535 and foaB and PA4330 and PA5188) or (PA1535 and faoA and PA3426 and PA3454) or (PA1535 and faoA and PA3454) and PA4330 or (PA1535 and faoA and PA3454) and PA5188 or (PA1535 and PA3426 and PA3454 and PA5188) or (PA1535 and PA3454 and PA4330 and PA5188) or PA1629 and (PA1737 and PA2550 and PA2940) or PA1629 and (PA1737 and PA2550 and foaB) or PA1629 and (PA1737 and PA2550 and PA3454) or PA1629 and (PA1737 and PA2815 and PA2940) or PA1629 and (PA1737 and PA2815 and foaB) or PA1629 and (PA1737 and PA2815 and PA3454) or PA1629 and (PA1737 and PA2940 and PA4435) or PA1629 and (PA1737 and PA2940 and PA4994) or PA1629 and (PA1737 and foaB and PA4435) or PA1629 and (PA1737 and foaB and PA4994) or PA1629 and (PA1737 and PA3454 and PA4435) or PA1629 and (PA1737 and PA3454 and PA4994) or PA1629 and (PA2550 and PA2940 and faoA) or (PA1629 and PA2550 and PA2940 and PA5188) or PA1629 and (PA2550 and foaB and faoA) or (PA1629 and PA2550 and foaB and PA5188) or PA1629 and (PA2550 and faoA and PA3454) or (PA1629 and PA2550 and PA3454 and PA5188) or PA1629 and (PA2815 and PA2940 and faoA) or (PA1629 and PA2815 and PA2940 and PA5188) or PA1629 and (PA2815 and foaB and faoA) or (PA1629 and PA2815 and foaB and PA5188) or PA1629 and (PA2815 and faoA and PA3454) or (PA1629 and PA2815 and PA3454 and PA5188) or PA1629 and (PA2940 and faoA and PA4435) or PA1629 and (PA2940 and faoA and PA4994) or (PA1629 and PA2940 and PA4435 and PA5188) or (PA1629 and PA2940 and PA4994 and PA5188) or PA1629 and (foaB and faoA and PA4435) or PA1629 and (foaB and faoA and PA4994) or (PA1629 and foaB and PA4435 and PA5188) or (PA1629 and foaB and PA4994 and PA5188) or PA1629 and (faoA and PA3454 and PA4435) or PA1629 and (faoA and PA3454 and PA4994) or (PA1629 and PA3454 and PA4435 and PA5188) or (PA1629 and PA3454 and PA4994 and PA5188) or (PA1737 and PA1748 and PA2550 and PA2940) or (PA1737 and PA1748 and PA2550 and foaB) or (PA1737 and PA1748 and PA2550 and PA3454) or (PA1737 and PA1748 and PA2815 and PA2940) or (PA1737 and PA1748 and PA2815 and foaB) or (PA1737 and PA1748 and PA2815 and PA3454) or (PA1737 and PA1748 and PA2940 and PA4435) or (PA1737 and PA1748 and PA2940 and PA4994) or (PA1737 and PA1748 and foaB and PA4435) or (PA1737 and PA1748 and foaB and PA4994) or (PA1737 and PA1748 and PA3454 and PA4435) or (PA1737 and PA1748 and PA3454 and PA4994) or (PA1737 and PA1821 and PA2550 and PA2940) or (PA1737 and PA1821 and PA2550 and foaB) or (PA1737 and PA1821 and PA2550 and PA3454) or (PA1737 and PA1821 and PA2815 and PA2940) or (PA1737 and PA1821 and PA2815 and foaB) or (PA1737 and PA1821 and PA2815 and PA3454) or (PA1737 and PA1821 and PA2940 and PA4435) or (PA1737 and PA1821 and PA2940 and PA4994) or (PA1737 and PA1821 and foaB and PA4435) or (PA1737 and PA1821 and foaB and PA4994) or (PA1737 and PA1821 and PA3454 and PA4435) or (PA1737 and PA1821 and PA3454 and PA4994) or (PA1737 and PA2550 and PA2767 and PA2940) or (PA1737 and PA2550 and PA2767 and foaB) or (PA1737 and PA2550 and PA2767 and PA3454) or (PA1737 and PA2550 and PA2841 and PA2940) or (PA1737 and PA2550 and PA2841 and foaB) or (PA1737 and PA2550 and PA2841 and PA3454) or (PA1737 and PA2550 and PA2940) and faoA or (PA1737 and PA2550 and PA2940) and PA3426 or (PA1737 and PA2550 and PA2940) and PA4330 or (PA1737 and PA2550 and PA2940) and PA5188 or (PA1737 and PA2550 and foaB) and faoA or (PA1737 and PA2550 and foaB) and PA3426 or (PA1737 and PA2550 and foaB) and PA4330 or (PA1737 and PA2550 and foaB) and PA5188 or PA1737 and (PA2550 and faoA and PA3454) or (PA1737 and PA2550 and PA3426 and PA3454) or (PA1737 and PA2550 and PA3454) and PA4330 or (PA1737 and PA2550 and PA3454) and PA5188 or (PA1737 and PA2767 and PA2815 and PA2940) or (PA1737 and PA2767 and PA2815 and foaB) or (PA1737 and PA2767 and PA2815 and PA3454) or (PA1737 and PA2767 and PA2940 and PA4435) or (PA1737 and PA2767 and PA2940 and PA4994) or (PA1737 and PA2767 and foaB and PA4435) or (PA1737 and PA2767 and foaB and PA4994) or (PA1737 and PA2767 and PA3454 and PA4435) or (PA1737 and PA2767 and PA3454 and PA4994) or (PA1737 and PA2815 and PA2841 and PA2940) or (PA1737 and PA2815 and PA2841 and foaB) or (PA1737 and PA2815 and PA2841 and PA3454) or (PA1737 and PA2815 and PA2940) and faoA or (PA1737 and PA2815 and PA2940) and PA3426 or (PA1737 and PA2815 and PA2940) and PA4330 or (PA1737 and PA2815 and PA2940) and PA5188 or (PA1737 and PA2815 and foaB) and faoA or (PA1737 and PA2815 and foaB) and PA3426 or (PA1737 and PA2815 and foaB) and PA4330 or (PA1737 and PA2815 and foaB) and PA5188 or PA1737 and (PA2815 and faoA and PA3454) or (PA1737 and PA2815 and PA3426 and PA3454) or (PA1737 and PA2815 and PA3454) and PA4330 or (PA1737 and PA2815 and PA3454) and PA5188 or (PA1737 and PA2841 and PA2940 and PA4435) or (PA1737 and PA2841 and PA2940 and PA4994) or (PA1737 and PA2841 and foaB and PA4435) or (PA1737 and PA2841 and foaB and PA4994) or (PA1737 and PA2841 and PA3454 and PA4435) or (PA1737 and PA2841 and PA3454 and PA4994) or PA1737 and (PA2940 and faoA and PA4435) or PA1737 and (PA2940 and faoA and PA4994) or (PA1737 and PA2940 and PA3426 and PA4435) or (PA1737 and PA2940 and PA3426 and PA4994) or (PA1737 and PA2940 and PA4330 and PA4435) or (PA1737 and PA2940 and PA4330 and PA4994) or (PA1737 and PA2940 and PA4435) and PA5188 or (PA1737 and PA2940 and PA4994) and PA5188 or PA1737 and (foaB and faoA and PA4435) or PA1737 and (foaB and faoA and PA4994) or (PA1737 and foaB and PA3426 and PA4435) or (PA1737 and foaB and PA3426 and PA4994) or (PA1737 and foaB and PA4330 and PA4435) or (PA1737 and foaB and PA4330 and PA4994) or (PA1737 and foaB and PA4435) and PA5188 or (PA1737 and foaB and PA4994) and PA5188 or PA1737 and (faoA and PA3454 and PA4435) or PA1737 and (faoA and PA3454 and PA4994) or (PA1737 and PA3426 and PA3454 and PA4435) or (PA1737 and PA3426 and PA3454 and PA4994) or (PA1737 and PA3454 and PA4330 and PA4435) or (PA1737 and PA3454 and PA4330 and PA4994) or (PA1737 and PA3454 and PA4435) and PA5188 or (PA1737 and PA3454 and PA4994) and PA5188 or PA1748 and (PA2550 and PA2940 and faoA) or (PA1748 and PA2550 and PA2940 and PA5188) or PA1748 and (PA2550 and foaB and faoA) or (PA1748 and PA2550 and foaB and PA5188) or PA1748 and (PA2550 and faoA and PA3454) or (PA1748 and PA2550 and PA3454 and PA5188) or PA1748 and (PA2815 and PA2940 and faoA) or (PA1748 and PA2815 and PA2940 and PA5188) or PA1748 and (PA2815 and foaB and faoA) or (PA1748 and PA2815 and foaB and PA5188) or PA1748 and (PA2815 and faoA and PA3454) or (PA1748 and PA2815 and PA3454 and PA5188) or PA1748 and (PA2940 and faoA and PA4435) or PA1748 and (PA2940 and faoA and PA4994) or (PA1748 and PA2940 and PA4435 and PA5188) or (PA1748 and PA2940 and PA4994 and PA5188) or PA1748 and (foaB and faoA and PA4435) or PA1748 and (foaB and faoA and PA4994) or (PA1748 and foaB and PA4435 and PA5188) or (PA1748 and foaB and PA4994 and PA5188) or PA1748 and (faoA and PA3454 and PA4435) or PA1748 and (faoA and PA3454 and PA4994) or (PA1748 and PA3454 and PA4435 and PA5188) or (PA1748 and PA3454 and PA4994 and PA5188) or PA1821 and (PA2550 and PA2940 and faoA) or (PA1821 and PA2550 and PA2940 and PA5188) or PA1821 and (PA2550 and foaB and faoA) or (PA1821 and PA2550 and foaB and PA5188) or PA1821 and (PA2550 and faoA and PA3454) or (PA1821 and PA2550 and PA3454 and PA5188) or PA1821 and (PA2815 and PA2940 and faoA) or (PA1821 and PA2815 and PA2940 and PA5188) or PA1821 and (PA2815 and foaB and faoA) or (PA1821 and PA2815 and foaB and PA5188) or PA1821 and (PA2815 and faoA and PA3454) or (PA1821 and PA2815 and PA3454 and PA5188) or PA1821 and (PA2940 and faoA and PA4435) or PA1821 and (PA2940 and faoA and PA4994) or (PA1821 and PA2940 and PA4435 and PA5188) or (PA1821 and PA2940 and PA4994 and PA5188) or PA1821 and (foaB and faoA and PA4435) or PA1821 and (foaB and faoA and PA4994) or (PA1821 and foaB and PA4435 and PA5188) or (PA1821 and foaB and PA4994 and PA5188) or PA1821 and (faoA and PA3454 and PA4435) or PA1821 and (faoA and PA3454 and PA4994) or (PA1821 and PA3454 and PA4435 and PA5188) or (PA1821 and PA3454 and PA4994 and PA5188) or (PA2550 and PA2767 and PA2940 and faoA) or (PA2550 and PA2767 and PA2940 and PA5188) or (PA2550 and PA2767 and foaB and faoA) or (PA2550 and

Subsystem: Fatty acid degradation